One subsystem of AGORA2 Streptococcus pneumoniae SPN034183, a genome-scale metabolic model of Streptococcus pneumoniae SPN034183, version 2.01: 11 reactions and 1 gene.

- Adenosyl cobyrinate diamide + 4 ATP + 4 L-glutamine + 4 Water -> adenosyl-cobyric acid + 4 ADP + 4 L-glutamate + 4 proton + 4 hydrogenphosphate in the cytosol. adenosylcobyric acid synthase (glutamine-hydrolysing) (EC 6.3.5.10), encoded by 869304.3.1632.peg. MetaNetX MNXR81554.
- ATP + Cobinamide + proton <-> Adenosyl cobinamide + triphosphate(5-) in the cytosol. Cobinamide adenyltransferase (EC 2.5.1.17), no gene assigned. MetaNetX MNXR81868.
- Adenosyl cobinamide + ATP -> Adenosyl cobinamide phosphate + ADP + proton in the cytosol. Adenosyl cobinamide kinase (EC 2.7.1.156), no gene assigned. MetaNetX MNXR81559.
- Adenosyl cobinamide phosphate + GTP + proton -> Adenosine-GDP-cobinamide + Diphosphate in the cytosol. Adenosyl cobinamide phosphate guanyltransferase (EC 2.7.1.156), no gene assigned. MetaNetX MNXR356.
- Adenosine-GDP-cobinamide + N1-(alpha-D-ribosyl)-5,6-dimethylbenzimidazole -> Adenosylcobalamin + GMP + proton in the cytosol. Adenosylcobalamin 5-phosphate synthase (EC 3.1.3.73), no gene assigned. MetaNetX MNXR81563.
- 2 S-Adenosyl-L-methionine + Coproporphyrinogen III -> 2 Carbon dioxide + 2 5-Deoxyadenosine + 2 L-methionine + Protoporphyrinogen IX in the cytosol. Oxygen Independent coproporphyrinogen-III oxidase (EC 1.3.99.22), no gene assigned. MetaNetX MNXR1273.
- 3 Fumarate + Protoporphyrinogen IX -> Protoporphyrin + 3 Succinate in the cytosol. protoporphyrinogen oxidase (anaerobic) (EC 1.3.3.4), no gene assigned. MetaNetX MNXR69778.
- N1-(5-Phospho-alpha-D-ribosyl)-5,6-dimethylbenzimidazole + Water -> hydrogenphosphate + N1-(alpha-D-ribosyl)-5,6-dimethylbenzimidazole in the cytosol. alpha-ribazole 5-phosphate phosphatase (EC 3.1.3.-), no gene assigned. MetaNetX MNXR4671.
- 2 S-Adenosyl-L-methionine + Uroporphyrinogen III -> 2 S-Adenosyl-L-homocysteine + dihydrosirohydrochlorin + proton in the cytosol. uroporphyrinogen methyltransferase (EC 2.1.1.107), no gene assigned. MetaNetX MNXR5286.
- dihydrosirohydrochlorin + Nicotinamide adenine dinucleotide -> proton + Nicotinamide adenine dinucleotide - reduced + sirohydrochlorin in the cytosol. sirohydrochlorin dehydrogenase (NAD) (EC 1.3.1.76, 2.1.1.107), no gene assigned. MetaNetX MNXR69898.
- Fe2+ + sirohydrochlorin -> 3 proton + Siroheme in the cytosol. sirohydrochlorin ferrochelatase (EC 2.1.1.107, 1.3.1.76, 4.99.1.4), no gene assigned. MetaNetX MNXR69900.

Subsystem: Vitamin B12 metabolism